Biosynthesis of various antibiotics - Arthrobacter sp. PAMC 25486
KEGG pathway arm00998
Organism: Arthrobacter sp. PAMC 25486 (Prokaryotes > Bacteria > Actinomycetota > Arthrobacter)
Genes are placed on KEGG's reference pathway by orthology. The organism may not use every step.
Class: Metabolism > Biosynthesis of other secondary metabolites

Reactions:
* Anthraniloyl-CoA => 2-Methylquinolin-4-ol. Anthraniloyl-CoA + 2 Malonyl-CoA <=> 2-Methylquinolin-4-ol + 3 CO2 + 3 CoA (R12049, EC 2.3.1.-). Catalysed by acyl carrier protein: ART_1152.
* O-Phospho-L-serine => N-[(2S)-2-Amino-2-carboxyethyl]-L-glutamate. O-Phospho-L-serine + L-Glutamate <=> N-[(2S)-2-Amino-2-carboxyethyl]-L-glutamate + Orthophosphate (R11705, EC 2.5.1.140). Catalysed by N-(2-amino-2-carboxyethyl)-L-glutamate synthase: ART_0389.
